One subsystem of AC (cumbof/muODE), a genome-scale metabolic model of an organism or community that the file does not name: 7 reactions and 9 genes.

1. Glycolate oxidase, EC 1.1.99.14
   Glycolate + Ubiquinone-8 -> Glyoxalate + Ubiquinol-8  (cytosol)
   Genes: CP102254_1_1879 or CP102254_1_1886 or CP102254_1_908

2. glyoxylate carboxy-lyase (dimerizing; tartronate-semialdehyde-forming), EC 4.1.1.47
   H+ + 2 Glyoxalate -> CO2 + Tartronate semialdehyde  (cytosol)
   Genes: CP102254_1_1445 or CP102254_1_1988 or CP102254_1_2112

3. (R)-Glycerate:NAD+ oxidoreductase, EC 1.1.1.60
   H+ + Tartronate semialdehyde + NADH -> NAD + Glycerate  (cytosol)
   Genes: CP102254_1_383

4. ATP:(R)-glycerate 2-phosphotransferase, EC 2.7.1.165
   ATP + Glycerate -> H+ + ADP + 2-Phospho-D-glycerate  (cytosol)
   Genes: CP102254_1_751 or CP102254_1_801

5. (R)-Glycerate:NADP+ oxidoreductase, EC 1.1.1.60
   H+ + Tartronate semialdehyde + NADPH -> NADP + Glycerate  (cytosol)
   Genes: CP102254_1_383

6. Glycolate:(FAD) 2-oxidoreductase, EC 1.1.99.14
   H+ + FAD + Glycolate -> Glyoxalate + FADH2  (cytosol)
   Genes: CP102254_1_1879 or CP102254_1_1886 or CP102254_1_908

7. Glycolate dehydrogenase (NAD), EC 1.1.99.14
   NAD + Glycolate -> H+ + Glyoxalate + NADH  (cytosol)
   Genes: CP102254_1_1879 or CP102254_1_1886 or CP102254_1_908

Genes: CP102254_1_1445, CP102254_1_1988, CP102254_1_2112, CP102254_1_383, CP102254_1_751, CP102254_1_801, CP102254_1_1879, CP102254_1_1886, CP102254_1_908

Subsystem: glycolate and glyoxylate degradation I